Glycerolipid Metabolism in Saccharomyces cerevisiae S288C
Subsystem of Sc_iND750 (zenenhm85/FBA), a genome-scale metabolic model of Saccharomyces cerevisiae S288C. It holds 9 reactions and 10 genes.

reaction | equation | compartment | EC | gene rule | PMID
ALCD19y: alcohol dehydrogenase glycerol NADP | D Glyceraldehyde + H + Nicotinamide adenine dinucleotide phosphate reduced -> Glycerol + NADP+ | cytosol | 1.1.1.2, 1.1.1.21, 1.1.1.372 | GRE3 | -
GLYK: glycerol kinase | ATP + Glycerol -> ADP + Glycerol 3 phosphate + H | cytosol | 2.7.1.30 | GUT1 | -
G3PT: glycerol 3 phosphatase | Glycerol 3 phosphate + H2O -> Glycerol + Phosphate | cytosol | 3.1.3.2, 3.1.3.21 | GPP2 or GPP1 | -
ALCD2m: alcohol dehydrogenase ethanol mitochondrial | Ethanol + NAD+ <-> Acetaldehyde + H + Nicotinamide adenine dinucleotide reduced | mitochondria | 1.1.1.1 | ADH3 | -
DHAK: dihydroxyacetone kinase | ATP + Dihydroxyacetone -> ADP + Dihydroxyacetone phosphate + H | cytosol | 2.7.1.29 | DAK1 or DAK2 | -
G3PD1ir: glycerol 3 phosphate dehydrogenase NAD | Dihydroxyacetone phosphate + H + Nicotinamide adenine dinucleotide reduced -> Glycerol 3 phosphate + NAD+ | cytosol | 1.1.1.8 | GPD1 | -
TRIGS_SC: triglycerol synthesis | 0.01 1 2 Diacylglycerol yeast specific + 0.02 Decanoyl CoA n C100CoA + 0.06 Dodecanoyl CoA n C120CoA + 0.17 Hexadecenoyl CoA n C161CoA + 0.09 Octadecynoyl CoA n C182CoA + 0.24 Octadecenoyl CoA n C181CoA + 0.27 Palmitoyl CoA n C160CoA + 0.05 Stearoyl CoA n C180CoA + 0.1 Tetradecanoyl CoA n C140CoA -> CoA + 0.01 triglyceride yeast specific | cytosol | - | - | -
G3PD1irm: glycerol 3 phosphate dehydrogenase NAD mitochondrial | Dihydroxyacetone phosphate + H + Nicotinamide adenine dinucleotide reduced -> Glycerol 3 phosphate + NAD+ | mitochondria | 1.1.1.8 | GPD2 | -
G3PDm: glycerol 3 phosphate dehydrogenase FAD mitochondrial | FAD + Glycerol 3 phosphate -> Dihydroxyacetone phosphate + FADH2 | mitochondria | 1.1.99.5 | GUT2 | -